Psychrobacter_cryohalolentis_S24_bc20__testmultiplegenomes.RAST.fbamodel (TheMEMOLab/SalmonMicrobialGenomeAtlas_SMGA): genome-scale metabolic model of Psychrobacter cryohalolentis
File Psychrobacter_cryohalolentis_S24_bc20__testmultiplegenomes.RAST.fbamodel.sbml in the GitHub repository TheMEMOLab/SalmonMicrobialGenomeAtlas_SMGA.

The model has 1158 reactions, 1182 metabolites and 799 genes. Metabolites by compartment: cytosol_0 1006, extracellular_0 176.
The model file names no subsystems; reactions are grouped by the subsystem or pathway that their identifiers have in BiGG, VMH, KEGG or MetaCyc, so a group may be only a fragment of its pathway.

Subsystems (reactions, genes):
- Reactions with no subsystem: 295, 206
- Transport: 106, 120
- Exchange and demand reactions: 90, 0
- Purine metabolism: 63, 59
- Pyrimidine metabolism: 35, 25
- Fatty acid biosynthesis: 33, 14
- Glycine, serine and threonine metabolism: 26, 29
- Arginine and proline metabolism: 24, 29
- Porphyrin and chlorophyll metabolism: 20, 16
- Phenylalanine, tyrosine and tryptophan biosynthesis: 19, 16
- Alanine, aspartate and glutamate metabolism: 18, 28
- Lipopolysaccharide biosynthesis: 18, 13
- Glycolysis / Gluconeogenesis: 17, 24
- Nicotinate and nicotinamide metabolism: 15, 24
- Cysteine and methionine metabolism: 15, 14
- Ubiquinone and other terpenoid-quinone biosynthesis: 15, 11
- Fatty acid elongation: 14, 15
- Histidine metabolism: 14, 21
- Fatty Acid Degradation: 12, 21
- Folate biosynthesis: 12, 10
- Pantothenate and CoA biosynthesis: 12, 7
- Lysine biosynthesis: 12, 10
- Citrate cycle (TCA cycle): 11, 12
- Valine, leucine and isoleucine degradation: 11, 17
- Valine, leucine and isoleucine biosynthesis: 11, 9
- Pyruvate metabolism: 10, 13
- Terpenoid backbone biosynthesis: 10, 6
- Riboflavin metabolism: 9, 6
- Propanoate metabolism: 9, 11
- Glyoxylate and dicarboxylate metabolism: 8, 11
- Vitamin B6 metabolism: 8, 6
- Thiamine metabolism: 8, 5
- One carbon pool by folate: 8, 7
- biotin biosynthesis I: 8, 6
- Pentose phosphate pathway: 7, 6
- Peptidoglycan biosynthesis: 7, 5
- Benzoate degradation: 7, 20
- Phenylalanine metabolism: 6, 16
- Methane metabolism: 6, 5
- Glutathione metabolism: 6, 8
- Amino sugar and nucleotide sugar metabolism: 6, 5
- Glycerophospholipid metabolism: 5, 4
- Streptomycin biosynthesis: 5, 3
- Biotin metabolism: 5, 5
- molybdenum cofactor biosynthesis: 5, 5
- Nitrogen metabolism: 4, 5
- beta-Alanine metabolism: 4, 6
- superpathway of chorismate metabolism: 4, 3
- Glycerolipid metabolism: 3, 8
- Lysine degradation: 3, 2
- D-Glutamine and D-glutamate metabolism: 3, 3
- Synthesis and degradation of ketone bodies: 3, 4
- glycerol-3-phosphate to cytochrome bo oxidase electron transfer: 2, 1
- Taurine and hypotaurine metabolism: 2, 2
- Carbon fixation in photosynthetic organisms: 2, 3
- Carbon fixation pathways in prokaryotes: 2, 4
- Butanoate metabolism: 2, 6
- Fructose and mannose metabolism: 2, 3
- aerobic respiration I (cytochrome c): 2, 7
- Sulfur metabolism: 2, 3
- Pentose and glucuronate interconversions: 2, 2
- Inositol phosphate metabolism: 2, 1
- catechol degradation to beta-ketoadipate: 2, 4
- Tyrosine metabolism: 2, 3
- Lipoic acid metabolism: 2, 1
- adenosylcobalamin biosynthesis II (aerobic): 2, 2
- D-Alanine metabolism: 2, 2
- long-chain fatty acid activation: 2, 4
- bis(guanylyl molybdenum cofactor) biosynthesis: 2, 1
- Lipid A-core biosynthesis (E. coli K-12): 2, 0
- (aminomethyl)phosphonate degradation: 1, 1
- superoxide radicals degradation: 1, 2
- ATP biosynthesis: 1, 9
- methanogenesis from H2 and CO2: 1, 1
- Biosynthesis of siderophore group nonribosomal peptides: 1, 2
- superpathway of (Kdo)2-lipid A biosynthesis: 1, 1
- sporopollenin precursors biosynthesis: 1, 1
- Cyanoamino acid metabolism: 1, 1
- L-lysine biosynthesis I: 1, 1
- superpathway of phospholipid biosynthesis I (bacteria): 1, 1
- Starch and sucrose metabolism: 1, 1
- Galactose metabolism: 1, 1
- rubber biosynthesis: 1, 2
- formaldehyde oxidation II (glutathione-dependent): 1, 1
- Geraniol degradation: 1, 1
- Biosynthesis of unsaturated fatty acids: 1, 1
- Tryptophan metabolism: 1, 0
- phenylmercury acetate degradation: 1, 1
- L-valine degradation I: 1, 1
- trehalose biosynthesis I: 1, 2
- Aminobenzoate degradation: 1, 1
- superpathway of histidine, purine, and pyrimidine biosynthesis: 1, 1
- 9-decynoate biosynthesis: 1, 1
- pyruvate fermentation to ethanol II: 1, 1
- beta-alanine biosynthesis II: 1, 1
- aminopropanol phosphate biosynthesis II: 1, 1
- thiamine diphosphate biosynthesis I (E. coli): 1, 1
- thiazole biosynthesis II (aerobic bacteria): 1, 1
- L-lysine degradation VII: 1, 0
- cytidylyl molybdenum cofactor biosynthesis: 1, 1
- biotin biosynthesis II: 1, 1
- guanylyl molybdenum cofactor biosynthesis: 1, 1
- pyruvate fermentation to acetate and lactate I: 1, 3
- arsenic detoxification (yeast): 1, 1
- methylerythritol phosphate pathway I: 1, 1
- lipoate biosynthesis and incorporation III (Bacillus): 1, 1
- iron reduction and absorption: 1, 0

Biomass reaction GramNegativeBiomass auto biomass: 0.375389 L-Leucine + 0.241799 L-Isoleucine + 0.00280616 Siroheme + 0.00280616 Fe2+ + RNA transcription + 0.00280616 5-Methyltetrahydrofolate + 0.00280616 BIOT + 0.00280616 Cu2+ + 0.00280616 GSH + 0.00280616 FAD + 0.00280616 UDP-N-acetylglucosamine + 0.0311453 Phosphatidylglycerol dioctadecanoyl + 0.00280616 10-Formyltetrahydrofolate + 0.427934 L-Alanine + 0.00280616 Co2+ + 0.184355 L-Proline + 0.00280616 FMN + 0.135407 GTP + 0.00280616 ACP + Protein biosynthesis + 35.5403 H2O + 0.285438 L-Lysine + 0.00280616 Tetrahydrofolate + 0.00280616 Ubiquinone-8 + 0.0135866 dCTP + 0.0184573 TTP + 0.00280616 Putrescine + 0.0135866 dGTP + 0.00280616 Calomide + 0.00280616 Sulfate + 0.00280616 Mg + 0.219088 L-Glutamate + DNA replication + 0.120677 L-Tyrosine + 0.00280616 NAD + 0.00280616 Riboflavin + 0.50987 Glycine + 0.00280616 Mn2+ + 0.200831 L-Asparagine + 0.0250106 Peptidoglycan polymer (n subunits) + 40.1102 ATP + 0.00280616 2-Demethylmenaquinone 8 + 0.00280616 Zn2+ + 0.246697 L-Arginine + 0.00280616 Cl- + 0.0184573 dATP + 0.0908319 UTP + 0.0311453 phosphatidylethanolamine dioctadecanoyl + 0.00280616 Pyridoxal phosphate + 0.0841036 CTP + 0.211073 L-Threonine + 0.00280616 K+ + 0.00280616 S-Adenosyl-L-methionine + 0.0250106 Bactoprenyl diphosphate + 0.00280616 Heme + 0.00280616 Spermidine + 0.0761465 L-Cysteine + 0.200831 L-Aspartate + 0.0250106 core oligosaccharide lipid A + 0.00280616 CoA + 0.179456 L-Serine + 0.00280616 Ca2+ + 0.352233 L-Valine + 0.00280616 TPP + 0.0472019 L-Tryptophan + 0.00280616 fe3 + 0.00280616 Menaquinone 8 + 0.00280616 NADP + 0.154519 L-Phenylalanine + 0.0792636 L-Histidine + 0.127801 L-Methionine + 0.219088 L-Glutamine + 0.0311453 Stearoylcardiolipin (B. subtilis) => 40 ADP + 0.0250106 Peptidoglycan polymer (n-1 subunits) + 39.9972 Phosphate + Biomass + 0.00280616 Dimethylbenzimidazole + 0.00280616 apo-ACP + 0.00280616 Cobinamide + 0.484606 PPi + 40 H+